Pathway: Metabolic pathways - Francisella marina (part 5 of 6)
KEGG pathway fmi01100
Organism: Francisella marina (Prokaryotes > Bacteria > other Gammaproteobacteria > Francisella)
The steps and any description are KEGG's general ones. This genome's genes are matched to them by orthology.

Further reactions
  2-Oxoadipate <=> Glutaryl-CoA. 2-Oxoadipate + CoA + NAD+ <=> Glutaryl-CoA + CO2 + NADH + H+ (R01933, EC 1.2.1.-). Catalysed by dihydrolipoyl dehydrogenase: lpdA; 2-oxoglutarate dehydrogenase E2 component (dihydrolipoamide succinyltransferase): odhB.
  Cadaverine <=> N-Hydroxycadaverine. Cadaverine + FADH2 + Oxygen <=> N-Hydroxycadaverine + FAD + H2O (R13598, EC 1.14.13.-). Catalysed by putrescine/cadaverine/1,3-diaminopropane N-hydroxylase: F0R74_07850.
  Malonyl-[acyl-carrier protein] + Hexadecanoyl-[acp] <=> 3-Oxostearoyl-[acp]. Hexadecanoyl-[acp] + Malonyl-[acyl-carrier protein] <=> 3-Oxostearoyl-[acp] + Acyl-carrier protein + CO2 (R07762, EC 2.3.1.179, 2.3.1.41). Catalysed by 3-oxoacyl-[acyl-carrier-protein] synthase I: F0R74_06995; 3-oxoacyl-[acyl-carrier-protein] synthase II: fabF, F0R74_06980.
  3-Oxostearoyl-[acp] <=> (3R)-3-Hydroxyoctadecanoyl-[acyl-carrier protein]. 3-Oxostearoyl-[acp] + NADPH + H+ <=> (3R)-3-Hydroxyoctadecanoyl-[acyl-carrier protein] + NADP+ (R07763, EC 1.1.1.100). Catalysed by 3-oxoacyl-[acyl-carrier protein] reductase: F0R74_03390, fabG.
  (3R)-3-Hydroxyoctadecanoyl-[acyl-carrier protein] <=> (2E)-Octadecenoyl-[acp]. (3R)-3-Hydroxyoctadecanoyl-[acyl-carrier protein] <=> (2E)-Octadecenoyl-[acp] + H2O (R07764, EC 2.3.1.-, 4.2.1.-). Catalysed by 3-hydroxyacyl-[acyl-carrier-protein] dehydratase: fabZ, F0R74_07030.
  (2E)-Octadecenoyl-[acp] <=> Octadecanoyl-[acyl-carrier protein]. (2E)-Octadecenoyl-[acp] + NADH + H+ <=> Octadecanoyl-[acyl-carrier protein] + NAD+ (R07765, EC 1.3.1.9). Catalysed by enoyl-[acyl-carrier protein] reductase I: F0R74_04895.
  Octanoic acid <=> [Lipoyl-carrier protein E2]-N6-octanoyl-L-lysine. ATP + Octanoic acid + Lipoyl-carrier protein E2 <=> [Lipoyl-carrier protein E2]-N6-octanoyl-L-lysine + AMP + Diphosphate (R12429, EC 6.3.1.20). Catalysed by lipoate---protein ligase: F0R74_02440.
  Retinol <=> Retinal. Retinol + NAD+ <=> Retinal + NADH + H+ (R02124, EC 1.1.1.1). Catalysed by S-(hydroxymethyl)glutathione dehydrogenase / alcohol dehydrogenase: F0R74_00440.
  Retinal <=> beta-Carotene. beta-Carotene + Oxygen <=> 2 Retinal (R00032, EC 1.13.11.63). Catalysed by beta-carotene 15,15'-dioxygenase: F0R74_01890.
  3-Oxopropanoate <=> beta-Alanine. beta-Alanine + 2-Oxoglutarate <=> 3-Oxopropanoate + L-Glutamate (R00908, EC 2.6.1.55). Catalysed by taurine---2-oxoglutarate transaminase: F0R74_01750.
  Propanoyl-CoA <=> Propanoyl phosphate. Propanoyl-CoA + Orthophosphate <=> Propanoyl phosphate + CoA (R00921, EC 2.3.1.8). Catalysed by phosphate acetyltransferase: F0R74_09015.
  Propanoyl-CoA <=> 2-Methylacetoacetyl-CoA. Propanoyl-CoA + Acetyl-CoA <=> CoA + 2-Methylacetoacetyl-CoA (R00927, EC 2.3.1.16). Catalysed by acetyl-CoA acyltransferase: F0R74_06125.
  L-Glutamate <=> L-Glutamine. L-Glutamine + H2O <=> L-Glutamate + Ammonia (R00256, EC 3.5.1.2, 6.3.5.5). Catalysed by glutaminase: glsA (F0R74_09270); carbamoyl-phosphate synthase large subunit: carB; carbamoyl-phosphate synthase small subunit: carA.
  2-Oxoglutaramate <=> 2-Oxoglutarate. 2-Oxoglutaramate + H2O <=> 2-Oxoglutarate + Ammonia (R00269, EC 3.5.1.3). Catalysed by omega-amidase: F0R74_05710.
  L-Glutamate <=> D-Glutamate (R00260, EC 5.1.1.3). Catalysed by glutamate racemase: F0R74_04575.
  L-Glutamate <=> (S)-1-Pyrroline-5-carboxylate. (S)-1-Pyrroline-5-carboxylate + NAD+ + 2 H2O <=> L-Glutamate + NADH + H+ (R00707, EC 1.2.1.88). Catalysed by RHH-type transcriptional regulator, proline utilization regulon repressor / proline dehydrogenase / delta 1-pyrroline-5-carboxylate dehydrogenase: putA.
  (4R)-4-Hydroxy-2-oxoglutarate <=> L-erythro-4-Hydroxyglutamate. L-erythro-4-Hydroxyglutamate + 2-Oxoglutarate <=> (4R)-4-Hydroxy-2-oxoglutarate + L-Glutamate (R05052, EC 2.6.1.1). Catalysed by aspartate aminotransferase: F0R74_00445, F0R74_04235, F0R74_08095.
  L-erythro-4-Hydroxyglutamate <=> L-1-Pyrroline-3-hydroxy-5-carboxylate. L-1-Pyrroline-3-hydroxy-5-carboxylate + NAD+ + 2 H2O <=> L-erythro-4-Hydroxyglutamate + NADH + H+ (R04444, EC 1.2.1.88). Catalysed by RHH-type transcriptional regulator, proline utilization regulon repressor / proline dehydrogenase / delta 1-pyrroline-5-carboxylate dehydrogenase: putA.
  L-erythro-4-Hydroxyglutamate <=> L-1-Pyrroline-3-hydroxy-5-carboxylate. L-1-Pyrroline-3-hydroxy-5-carboxylate + NADP+ + 2 H2O <=> L-erythro-4-Hydroxyglutamate + NADPH + H+ (R04445, EC 1.2.1.88). Catalysed by RHH-type transcriptional regulator, proline utilization regulon repressor / proline dehydrogenase / delta 1-pyrroline-5-carboxylate dehydrogenase: putA.
  L-erythro-4-Hydroxyglutamate <=> L-4-Hydroxyglutamate semialdehyde. L-erythro-4-Hydroxyglutamate + NADH + H+ <=> L-4-Hydroxyglutamate semialdehyde + NAD+ + H2O (R05051, EC 1.2.1.88). Catalysed by RHH-type transcriptional regulator, proline utilization regulon repressor / proline dehydrogenase / delta 1-pyrroline-5-carboxylate dehydrogenase: putA.
  Pyridoxine <=> Pyridoxine phosphate. ATP + Pyridoxine <=> ADP + Pyridoxine phosphate (R01909, EC 2.7.1.35). Catalysed by pyridoxine kinase: F0R74_09390.
  Glycine <=> L-2-Amino-3-oxobutanoic acid. Acetyl-CoA + Glycine <=> CoA + L-2-Amino-3-oxobutanoic acid (R00371, EC 2.3.1.29). Catalysed by glycine C-acetyltransferase: F0R74_01510.
  L-Threonine <=> L-2-Amino-3-oxobutanoic acid. L-Threonine + NAD+ <=> L-2-Amino-3-oxobutanoic acid + NADH + H+ (R01465, EC 1.1.1.103). Catalysed by threonine 3-dehydrogenase: F0R74_01505.
  Pyruvate <=> (S)-Lactate. (S)-Lactate + 2 Ferricytochrome c <=> Pyruvate + 2 Ferrocytochrome c + 2 H+ (R00196, EC 1.1.2.3). Catalysed by L-lactate dehydrogenase (cytochrome): F0R74_09490.
  Acetate <=> Acetyl adenylate. ATP + Acetate <=> Diphosphate + Acetyl adenylate (R00316, EC 6.2.1.1). Catalysed by acetyl-CoA synthetase: acs.
  Acetyl adenylate <=> Acetyl-CoA. Acetyl adenylate + CoA <=> AMP + Acetyl-CoA (R00236, EC 6.2.1.1). Catalysed by acetyl-CoA synthetase: acs.
  Pyruvate <=> Acetyl-CoA. Pyruvate + CoA + NAD+ <=> Acetyl-CoA + CO2 + NADH + H+ (R00209, EC 1.2.1.104). Catalysed by pyruvate dehydrogenase E1 component: aceE (F0R74_06375); dihydrolipoyl dehydrogenase: lpdA; pyruvate dehydrogenase E2 component (dihydrolipoyllysine-residue acetyltransferase): aceF (F0R74_06370).
  Pyruvate <=> (R)-Lactate. (R)-Lactate + Acceptor <=> Pyruvate + Reduced acceptor (R00297, EC 1.1.99.6). Catalysed by D-lactate dehydrogenase: F0R74_04210.
  Pyruvate <=> L-Cysteine. L-Cysteine + H2O <=> Hydrogen sulfide + Pyruvate + Ammonia (R00782, EC 4.4.1.1). Catalysed by cystathionine gamma-lyase: F0R74_09040.
  L-Cystine <=> Thiocysteine. L-Cystine + H2O <=> Pyruvate + Ammonia + Thiocysteine (R02408, EC 4.4.1.1). Catalysed by cystathionine gamma-lyase: F0R74_09040.
  L-Cysteate <=> 3-Sulfopyruvate. L-Cysteate + 2-Oxoglutarate <=> 3-Sulfopyruvate + L-Glutamate (R02433, EC 2.6.1.1). Catalysed by aspartate aminotransferase: F0R74_00445, F0R74_04235, F0R74_08095.
  D-Alanine <=> D-Alanyl-D-alanine. ATP + 2 D-Alanine <=> ADP + Orthophosphate + D-Alanyl-D-alanine (R01150, EC 6.3.2.4). Catalysed by D-alanine-D-alanine ligase: F0R74_09215.
  Pyruvate <=> Mercaptopyruvate. Mercaptopyruvate + Thioredoxin <=> Hydrogen sulfide + Pyruvate + Thioredoxin disulfide (R03105, EC 2.8.1.2). Catalysed by thiosulfate/3-mercaptopyruvate sulfurtransferase: F0R74_08985.
  3-Sulfinylpyruvate <=> 3-Sulfino-L-alanine. 3-Sulfino-L-alanine + 2-Oxoglutarate <=> 3-Sulfinylpyruvate + L-Glutamate (R02619, EC 2.6.1.1). Catalysed by aspartate aminotransferase: F0R74_00445, F0R74_04235, F0R74_08095.
  3-Sulfino-L-alanine <=> Sulfur dioxide. 3-Sulfino-L-alanine <=> L-Alanine + Sulfur dioxide (R00863, EC 4.1.1.12). Catalysed by aspartate 4-decarboxylase: F0R74_00170.
  L-Cysteine + [Enzyme]-cysteine <=> [Enzyme]-S-sulfanylcysteine. [Enzyme]-cysteine + L-Cysteine <=> [Enzyme]-S-sulfanylcysteine + L-Alanine (R07460, EC 2.8.1.7). Catalysed by cysteine desulfurase: F0R74_05020.
  3-Sulfino-L-alanine <=> Hypotaurine. 3-Sulfino-L-alanine <=> Hypotaurine + CO2 (R02466, EC 4.1.1.15). Catalysed by glutamate decarboxylase: F0R74_07950.
  Taurine <=> L-Cysteate. L-Cysteate <=> Taurine + CO2 (R01682, EC 4.1.1.15). Catalysed by glutamate decarboxylase: F0R74_07950.
  Taurine <=> Sulfoacetaldehyde. Taurine + 2-Oxoglutarate <=> Sulfoacetaldehyde + L-Glutamate (R01684, EC 2.6.1.55). Catalysed by taurine---2-oxoglutarate transaminase: F0R74_01750.
  Mercaptopyruvate <=> L-Cysteine. L-Cysteine + 2-Oxoglutarate <=> Mercaptopyruvate + Glutamate (R00896, EC 2.6.1.1). Catalysed by aspartate aminotransferase: F0R74_00445, F0R74_04235, F0R74_08095.
  Phosphoenolpyruvate <=> Pyruvate. Nucleoside triphosphate + Pyruvate <=> NDP + Phosphoenolpyruvate (R02320, EC 2.7.1.40). Catalysed by pyruvate kinase: pyk.
  Oxaloacetate <=> L-Aspartate. L-Aspartate + H2O + Oxygen <=> Oxaloacetate + Ammonia + Hydrogen peroxide (R00357, EC 1.4.3.16). Catalysed by L-aspartate oxidase: nadB.
  2-Oxoglutarate <=> Succinyl-CoA. 2-Oxoglutarate + CoA + NAD+ <=> Succinyl-CoA + CO2 + NADH + H+ (R08549, EC 1.2.1.105). Catalysed by 2-oxoglutarate dehydrogenase E1 component: F0R74_07530; dihydrolipoyl dehydrogenase: lpdA; 2-oxoglutarate dehydrogenase E2 component (dihydrolipoamide succinyltransferase): odhB.
  D-Glutamate <=> D-Glutamine. D-Glutamine + H2O <=> D-Glutamate + Ammonia (R01579, EC 3.5.1.2). Catalysed by glutaminase: glsA.
  (S)-Methylmalonate semialdehyde <=> Propanoyl-CoA. (S)-Methylmalonate semialdehyde + CoA + NAD+ <=> Propanoyl-CoA + CO2 + NADH + H+ (R00935, EC 1.2.1.27). Catalysed by malonate-semialdehyde dehydrogenase (acetylating) / methylmalonate-semialdehyde dehydrogenase: mmsA.
  L-Phenylalanine <=> 2-Phenylacetamide. L-Phenylalanine + Oxygen <=> 2-Phenylacetamide + CO2 (R00698, EC 1.11.1.21). Catalysed by catalase-peroxidase: katG (F0R74_01555).
  4-Coumaryl alcohol <=> p-Hydroxyphenyl lignin (R04007, EC 1.11.1.21). Catalysed by catalase-peroxidase: katG.
  Coniferyl alcohol <=> Guaiacyl lignin (R02596, EC 1.11.1.21). Catalysed by catalase-peroxidase: katG.
  Sinapyl alcohol <=> Syringyl lignin (R03919, EC 1.11.1.21). Catalysed by catalase-peroxidase: katG.
  Itaconate <=> Itaconyl-CoA. ATP + Itaconate + CoA <=> ADP + Orthophosphate + Itaconyl-CoA (R02404, EC 6.2.1.5). Catalysed by succinyl-CoA synthetase alpha subunit: sucD; succinyl-CoA synthetase beta subunit: sucC.
  GTP <=> Guanosine 3'-diphosphate 5'-triphosphate. ATP + GTP <=> AMP + Guanosine 3'-diphosphate 5'-triphosphate (R00429, EC 2.7.6.5). Catalysed by GTP pyrophosphokinase: F0R74_06490; GTP diphosphokinase / guanosine-3',5'-bis(diphosphate) 3'-diphosphatase: F0R74_04700.
  Guanosine 3'-diphosphate 5'-triphosphate <=> Guanosine 3',5'-bis(diphosphate). Guanosine 3'-diphosphate 5'-triphosphate + H2O <=> Guanosine 3',5'-bis(diphosphate) + Orthophosphate (R03409, EC 3.6.1.11, 3.6.1.40). Catalysed by exopolyphosphatase / guanosine-5'-triphosphate,3'-diphosphate pyrophosphatase: F0R74_05880.
  Guanosine 3',5'-bis(diphosphate) <=> GDP. Guanosine 3',5'-bis(diphosphate) + H2O <=> GDP + Diphosphate (R00336, EC 3.1.7.2). Catalysed by GTP diphosphokinase / guanosine-3',5'-bis(diphosphate) 3'-diphosphatase: F0R74_04700.
  GDP <=> GTP. GTP + Pyruvate <=> GDP + Phosphoenolpyruvate (R00430, EC 2.7.1.40). Catalysed by pyruvate kinase: pyk.
  Guanine <=> GMP. GMP + Diphosphate <=> Guanine + 5-Phospho-alpha-D-ribose 1-diphosphate (R01229, EC 2.4.2.8). Catalysed by hypoxanthine phosphoribosyltransferase: hpt (F0R74_09305).
  Xanthine <=> Xanthosine 5'-phosphate. Xanthosine 5'-phosphate + Diphosphate <=> Xanthine + 5-Phospho-alpha-D-ribose 1-diphosphate (R02142, EC 2.4.2.8). Catalysed by hypoxanthine phosphoribosyltransferase: hpt.
  Xanthosine <=> Xanthine. Xanthosine + Orthophosphate <=> Xanthine + alpha-D-Ribose 1-phosphate (R02297, EC 2.4.2.1). Catalysed by purine-nucleoside phosphorylase: deoD.
  dGTP <=> dGMP. dGTP + H2O <=> dGMP + Diphosphate (R01855, EC 3.6.1.-). Catalysed by XTP/dITP diphosphohydrolase: rdgB (F0R74_06275).
  dGTP <=> Deoxyguanosine. dGTP + H2O <=> Deoxyguanosine + Triphosphate (R01856, EC 3.1.5.1). Catalysed by dGTPase: dgt (F0R74_01550).
  Deoxyguanosine <=> Guanine. Deoxyguanosine + Orthophosphate <=> Guanine + 2-Deoxy-D-ribose 1-phosphate (R01969, EC 2.4.2.1). Catalysed by purine-nucleoside phosphorylase: deoD.
  Dihydrofolate <=> Folate. Dihydrofolate + NAD+ <=> Folate + NADH + H+ (R02235, EC 1.5.1.3). Catalysed by dihydrofolate reductase: F0R74_09530.
  Folate <=> Tetrahydrofolate. Tetrahydrofolate + 2 NAD+ <=> Folate + 2 NADH + 2 H+ (R00937, EC 1.5.1.3). Catalysed by dihydrofolate reductase: F0R74_09530.
  Tetrahydrofolate <=> 10-Formyltetrahydrofolate. 10-Formyltetrahydrofolate + H2O <=> Formate + Tetrahydrofolate (R00944, EC 3.5.1.10). Catalysed by formyltetrahydrofolate deformylase: purU (F0R74_01525).
  Folinic acid <=> 5,10-Methenyltetrahydrofolate. ATP + Folinic acid + H+ <=> ADP + Orthophosphate + 5,10-Methenyltetrahydrofolate (R02301, EC 6.3.3.2). Catalysed by 5-formyltetrahydrofolate cyclo-ligase: F0R74_04990.
  Tetrahydrofolate <=> 10-Formyltetrahydrofolate. L-Methionyl-tRNA + 10-Formyltetrahydrofolate <=> Tetrahydrofolate + N-Formylmethionyl-tRNA (R03940, EC 2.1.2.9). Catalysed by methionyl-tRNA formyltransferase: F0R74_03625.
  Tetrahydrofolate <=> 5,10-Methenyltetrahydrofolate. 5'-Phosphoribosylglycinamide + 5,10-Methenyltetrahydrofolate + H2O <=> 5'-Phosphoribosyl-N-formylglycinamide + Tetrahydrofolate (R04326, EC 2.1.2.2). Catalysed by phosphoribosylglycinamide formyltransferase 1: purN.
  Folate <=> Tetrahydrofolate. Tetrahydrofolate + 2 NADP+ <=> Folate + 2 NADPH + 2 H+ (R00940, EC 1.5.1.3). Catalysed by dihydrofolate reductase: F0R74_09530.
  Dihydrofolate <=> Folate. Dihydrofolate + NADP+ <=> Folate + NADPH + H+ (R02236, EC 1.5.1.3). Catalysed by dihydrofolate reductase: F0R74_09530.
  L-Methionine <=> Methanethiol. O-Acetyl-L-homoserine + Methanethiol <=> L-Methionine + Acetate (R00651, EC 2.5.1.49). Catalysed by O-acetylhomoserine (thiol)-lyase: F0R74_00960.
  Thiosulfate <=> Sulfite. Thiosulfate + Cyanide ion <=> Sulfite + Thiocyanate (R01931, EC 2.8.1.1). Catalysed by thiosulfate/3-mercaptopyruvate sulfurtransferase: F0R74_08985.
  P1,P4-Bis(5'-adenosyl)tetraphosphate <=> ADP. P1,P4-Bis(5'-adenosyl)tetraphosphate + H2O <=> 2 ADP (R00125, EC 3.6.1.41). Catalysed by bis(5'-nucleosyl)-tetraphosphatase (symmetrical): F0R74_01190.
  Adenosine <=> Adenine. Adenosine + Orthophosphate <=> Adenine + alpha-D-Ribose 1-phosphate (R01561, EC 2.4.2.1). Catalysed by purine-nucleoside phosphorylase: deoD; purine-nucleoside/S-methyl-5'-thioadenosine phosphorylase / adenosine deaminase: pgeF.
  AMP <=> Adenine. AMP + Diphosphate <=> Adenine + 5-Phospho-alpha-D-ribose 1-diphosphate (R00190, EC 2.4.2.7). Catalysed by adenine phosphoribosyltransferase: F0R74_07520.
  dATP <=> dADP. dATP + Pyruvate <=> dADP + Phosphoenolpyruvate (R01138, EC 2.7.1.40). Catalysed by pyruvate kinase: pyk.
  dADP <=> dAMP. ATP + dAMP <=> ADP + dADP (R01547, EC 2.7.4.3). Catalysed by adenylate kinase: F0R74_04205.
  Deoxyadenosine <=> Adenine. Deoxyadenosine + Orthophosphate <=> Adenine + 2-Deoxy-D-ribose 1-phosphate (R02557, EC 2.4.2.1). Catalysed by purine-nucleoside phosphorylase: deoD.
  S-Sulfanylglutathione <=> Sulfite. S-Sulfanylglutathione + Oxygen + H2O <=> Glutathione + Sulfite (R08678, EC 1.13.11.18). Catalysed by sulfur dioxygenase: F0R74_05750.
  1-(5'-Phosphoribosyl)-5-amino-4-imidazolecarboxamide <=> 5-Amino-4-imidazolecarboxyamide. 1-(5'-Phosphoribosyl)-5-amino-4-imidazolecarboxamide + Diphosphate <=> 5-Amino-4-imidazolecarboxyamide + 5-Phospho-alpha-D-ribose 1-diphosphate (R04378, EC 2.4.2.7). Catalysed by adenine phosphoribosyltransferase: F0R74_07520.
  Hypoxanthine <=> Deoxyinosine. Deoxyinosine + Orthophosphate <=> Hypoxanthine + 2-Deoxy-D-ribose 1-phosphate (R02748, EC 2.4.2.1). Catalysed by purine-nucleoside phosphorylase: deoD.
  IMP <=> Hypoxanthine. IMP + Diphosphate <=> Hypoxanthine + 5-Phospho-alpha-D-ribose 1-diphosphate (R01132, EC 2.4.2.8). Catalysed by hypoxanthine phosphoribosyltransferase: hpt.
  Dimethylallyl diphosphate <=> tRNA containing 6-isopentenyladenosine. Dimethylallyl diphosphate + tRNA adenine <=> Diphosphate + tRNA containing 6-isopentenyladenosine (R01122, EC 2.5.1.75). Catalysed by tRNA dimethylallyltransferase: miaA (F0R74_02165).
  D-Fructose <=> D-Fructose 6-phosphate. ATP + D-Fructose <=> ADP + D-Fructose 6-phosphate (R00760, EC 2.7.1.4). Catalysed by fructokinase: F0R74_01675.
  D-Fructose 1-phosphate <=> Glycerone phosphate. D-Fructose 1-phosphate <=> Glycerone phosphate + D-Glyceraldehyde (R02568, EC 4.1.2.13). Catalysed by fructose-bisphosphate aldolase, class II: F0R74_05430.
  alpha-D-Glucose <=> beta-D-Glucose (R01602, EC 5.1.3.3). Catalysed by aldose 1-epimerase: F0R74_04130.
  beta-D-Glucose <=> beta-D-Glucose 6-phosphate. ATP + beta-D-Glucose <=> ADP + beta-D-Glucose 6-phosphate (R01600, EC 2.7.1.2). Catalysed by glucokinase: glk; glucokinase: F0R74_01465, F0R74_01470, F0R74_03570.
  Cytidine <=> Uridine. Cytidine + H2O <=> Uridine + Ammonia (R01878, EC 3.5.4.5). Catalysed by cytidine deaminase: cdd (F0R74_01720).
  CMP <=> Cytidine. ATP + Cytidine <=> ADP + CMP (R00513, EC 2.7.1.48). Catalysed by uridine kinase: F0R74_01440.
  CMP <=> Cytidine. UTP + Cytidine <=> UDP + CMP (R00516). Catalysed by uridine kinase: F0R74_01440.
  CMP <=> Cytidine. GTP + Cytidine <=> GDP + CMP (R00517, EC 2.7.1.48). Catalysed by uridine kinase: F0R74_01440.
  CMP <=> Cytidine. dATP + Cytidine <=> dADP + CMP (R01548). Catalysed by uridine kinase: F0R74_01440.
  CMP <=> Cytidine. dGTP + Cytidine <=> dGDP + CMP (R02091). Catalysed by uridine kinase: F0R74_01440.
  CMP <=> Cytidine. dCTP + Cytidine <=> dCDP + CMP (R02371). Catalysed by uridine kinase: F0R74_01440.
  CMP <=> Cytidine. dUTP + Cytidine <=> dUDP + CMP (R02372). Catalysed by uridine kinase: F0R74_01440.
  CDP <=> CMP. ATP + CMP <=> ADP + CDP (R00512, EC 2.7.4.25). Catalysed by CMP/dCMP kinase: F0R74_03895.
  dCTP <=> dUTP. dCTP + H2O <=> dUTP + Ammonia (R02325, EC 3.5.4.13). Catalysed by dCTP deaminase: F0R74_03240.
  dUDP <=> dUMP. ATP + dUMP <=> ADP + dUDP (R02098, EC 2.7.4.9). Catalysed by dTMP kinase: F0R74_07345.
  L-Serine <=> Dehydroalanine. L-Serine <=> Dehydroalanine + H2O (R00590, EC 4.3.1.17). Catalysed by L-serine dehydratase: F0R74_01945.
  L-Serine <=> 5,10-Methylenetetrahydromethanopterin. L-Serine + 5,6,7,8-Tetrahydromethanopterin <=> 5,10-Methylenetetrahydromethanopterin + Glycine + H2O (R09099, EC 2.1.2.1). Catalysed by glycine hydroxymethyltransferase: F0R74_05085.
  Chitin <=> N-Acetyl-D-glucosamine. Chitin + H2O <=> N-Acetyl-D-glucosamine + Chitin (R01206, EC 3.2.1.14). Catalysed by chitinase: F0R74_01515, F0R74_01530, F0R74_06400, F0R74_08205.
  Chitin <=> Chitobiose. Chitin + H2O <=> Chitobiose + Chitin (R02334, EC 3.2.1.14). Catalysed by chitinase: F0R74_01515, F0R74_01530, F0R74_06400, F0R74_08205.
  Chitobiose <=> N-Acetyl-D-glucosamine. Chitobiose + H2O <=> 2 N-Acetyl-D-glucosamine (R00022, EC 3.2.1.52). Catalysed by beta-N-acetylhexosaminidase: F0R74_03595; hexosaminidase: F0R74_04325.
  Uroporphyrinogen I <=> Coproporphyrinogen I. Uroporphyrinogen I <=> Coproporphyrinogen I + 4 CO2 (R04972, EC 4.1.1.37). Catalysed by uroporphyrinogen decarboxylase: F0R74_07680.
  Hydroxyproline <=> L-1-Pyrroline-3-hydroxy-5-carboxylate. Hydroxyproline + NAD+ <=> L-1-Pyrroline-3-hydroxy-5-carboxylate + NADH + H+ (R03291, EC 1.5.1.2). Catalysed by pyrroline-5-carboxylate reductase: F0R74_06270.
  Hydroxyproline <=> L-1-Pyrroline-3-hydroxy-5-carboxylate. Hydroxyproline + NADP+ <=> L-1-Pyrroline-3-hydroxy-5-carboxylate + NADPH + H+ (R03293, EC 1.5.1.2). Catalysed by pyrroline-5-carboxylate reductase: F0R74_06270.
  alpha-D-Ribose 1-phosphate <=> D-Ribose 5-phosphate (R01057, EC 5.4.2.2, 5.4.2.7). Catalysed by phosphoglucomutase: F0R74_00985; phosphopentomutase: F0R74_07365.
  UMP <=> Uracil. UMP + Diphosphate <=> Uracil + 5-Phospho-alpha-D-ribose 1-diphosphate (R00966, EC 2.4.2.9). Catalysed by uracil phosphoribosyltransferase: F0R74_01520.
  UMP <=> Uridine. UTP + Uridine <=> UDP + UMP (R00967). Catalysed by uridine kinase: F0R74_01440.
  UMP <=> Uridine. GTP + Uridine <=> GDP + UMP (R00968, EC 2.7.1.48). Catalysed by uridine kinase: F0R74_01440.
  UMP <=> Uridine. ITP + Uridine <=> IDP + UMP (R00970). Catalysed by uridine kinase: F0R74_01440.
  UMP <=> Uridine. dGTP + Uridine <=> dGDP + UMP (R01880). Catalysed by uridine kinase: F0R74_01440.
  UMP <=> Uridine. dTTP + Uridine <=> dTDP + UMP (R02097). Catalysed by uridine kinase: F0R74_01440.
  UMP <=> Uridine. dCTP + Uridine <=> dCDP + UMP (R02327). Catalysed by uridine kinase: F0R74_01440.
  UMP <=> Uridine. dUTP + Uridine <=> dUDP + UMP (R02332). Catalysed by uridine kinase: F0R74_01440.
  Riboflavin <=> FMN. FMN + H2O <=> Riboflavin + Orthophosphate (R00548, EC 3.1.3.2). Catalysed by acid phosphatase (class A): F0R74_04965, F0R74_05615, F0R74_09240.
  Thiamin diphosphate <=> Thiamin monophosphate. Thiamin diphosphate + H2O <=> Thiamin monophosphate + Orthophosphate (R00615, EC 3.6.1.-). Catalysed by ribosome biogenesis GTPase / thiamine phosphate phosphatase: rsgA.
  Thiamin diphosphate <=> Thiamin triphosphate. Thiamin diphosphate + ADP <=> Thiamin triphosphate + AMP (R11319, EC 2.7.4.3). Catalysed by adenylate kinase: F0R74_04205.
  Inositol 1-phosphate <=> myo-Inositol. Inositol 1-phosphate + H2O <=> myo-Inositol + Orthophosphate (R01185, EC 3.1.3.25). Catalysed by myo-inositol-1(or 4)-monophosphatase: F0R74_05515.
  Menaquinone <=> Menaquinol. Menaquinone + H+ + NADH <=> Menaquinol + NAD+ (R02964, EC 1.6.5.2). Catalysed by NAD(P)H dehydrogenase (quinone): wrbA (F0R74_09340).
  2-Polyprenyl-6-methoxyphenol <=> 2-Polyprenyl-6-methoxy-1,4-benzoquinone. 2-Polyprenyl-6-methoxyphenol + Oxygen <=> 2-Polyprenyl-6-methoxy-1,4-benzoquinone + H2O (R08773, EC 1.14.13.-). Catalysed by 2-octaprenyl-6-methoxyphenol hydroxylase: F0R74_04975.
  2-Polyprenyl-6-methoxy-1,4-benzoquinone <=> 2-Polyprenyl-3-methyl-6-methoxy-1,4-benzoquinone. 2-Polyprenyl-6-methoxy-1,4-benzoquinone + S-Adenosyl-L-methionine <=> 2-Polyprenyl-3-methyl-6-methoxy-1,4-benzoquinone + S-Adenosyl-L-homocysteine (R08774). Catalysed by demethylmenaquinone methyltransferase / 2-methoxy-6-polyprenyl-1,4-benzoquinol methylase: ubiE.
  2-Polyprenyl-3-methyl-6-methoxy-1,4-benzoquinone <=> 2-Polyprenyl-3-methyl-5-hydroxy-6-methoxy-1,4-benzoquinone. 2-Polyprenyl-3-methyl-6-methoxy-1,4-benzoquinone + Reduced acceptor + Oxygen <=> 2-Polyprenyl-3-methyl-5-hydroxy-6-methoxy-1,4-benzoquinone + Acceptor + H2O (R08775, EC 1.14.13.-). Catalysed by 3-demethoxyubiquinol 3-hydroxylase: coq7.
  Links Ubiquinol and Ubiquinone. 2 Ubiquinol + Oxygen + 4 H+ <=> 2 Ubiquinone + 2 H2O + 4 H+ (R11325, EC 7.1.1.7). Catalysed by cytochrome bd ubiquinol oxidase subunit I: F0R74_07445, F0R74_09375; cytochrome bd ubiquinol oxidase subunit II: F0R74_07450, cydB (F0R74_09370).
  meso-2,6-Diaminoheptanedioate <=> UDP-N-acetylmuramoyl-L-alanyl-gamma-D-glutamyl-meso-2,6-diaminopimelate. ATP + UDP-N-acetylmuramoyl-L-alanyl-D-glutamate + meso-2,6-Diaminoheptanedioate <=> ADP + Orthophosphate + UDP-N-acetylmuramoyl-L-alanyl-gamma-D-glutamyl-meso-2,6-diaminopimelate (R02788, EC 6.3.2.13). Catalysed by UDP-N-acetylmuramoyl-L-alanyl-D-glutamate--2,6-diaminopimelate ligase: F0R74_01020.
  UDP-N-acetylmuramoyl-L-alanyl-gamma-D-glutamyl-meso-2,6-diaminopimelate <=> UDP-N-acetylmuramoyl-L-alanyl-D-glutamyl-6-carboxy-L-lysyl-D-alanyl-D-alanine. ATP + UDP-N-acetylmuramoyl-L-alanyl-gamma-D-glutamyl-meso-2,6-diaminopimelate + D-Alanyl-D-alanine <=> ADP + Orthophosphate + UDP-N-acetylmuramoyl-L-alanyl-D-glutamyl-6-carboxy-L-lysyl-D-alanyl-D-alanine (R04617, EC 6.3.2.10). Catalysed by UDP-N-acetylmuramoyl-tripeptide--D-alanyl-D-alanine ligase: F0R74_01030.
  UDP-N-acetylmuramoyl-L-alanyl-D-glutamyl-6-carboxy-L-lysyl-D-alanyl-D-alanine <=> Undecaprenyl-diphospho-N-acetylmuramoyl-L-alanyl-D-glutamyl-meso-2,6-diaminopimeloyl-D-alanyl-D-alanine. UDP-N-acetylmuramoyl-L-alanyl-D-glutamyl-6-carboxy-L-lysyl-D-alanyl-D-alanine + di-trans,poly-cis-Undecaprenyl phosphate <=> UMP + Undecaprenyl-diphospho-N-acetylmuramoyl-L-alanyl-D-glutamyl-meso-2,6-diaminopimeloyl-D-alanyl-D-alanine (R05630, EC 2.7.8.13). Catalysed by phospho-N-acetylmuramoyl-pentapeptide-transferase: F0R74_01110.
  Undecaprenyl-diphospho-N-acetylmuramoyl-L-alanyl-D-glutamyl-meso-2,6-diaminopimeloyl-D-alanyl-D-alanine <=> Undecaprenyl-diphospho-N-acetylmuramoyl-(N-acetylglucosamine)-L-alanyl-D-glutamyl-meso-2,6-diaminopimeloyl-D-alanyl-D-alanine. Undecaprenyl-diphospho-N-acetylmuramoyl-L-alanyl-D-glutamyl-meso-2,6-diaminopimeloyl-D-alanyl-D-alanine + UDP-N-acetyl-alpha-D-glucosamine <=> Undecaprenyl-diphospho-N-acetylmuramoyl-(N-acetylglucosamine)-L-alanyl-D-glutamyl-meso-2,6-diaminopimeloyl-D-alanyl-D-alanine + UDP (R05032, EC 2.4.1.227). Catalysed by UDP-N-acetylglucosamine--N-acetylmuramyl-(pentapeptide) pyrophosphoryl-undecaprenol N-acetylglucosamine transferase: murG (F0R74_04685).
  Sucrose <=> D-Glucose + D-Fructose. Sucrose + H2O <=> D-Fructose + D-Glucose (R00801, EC 3.2.1.20, 3.2.1.26). Catalysed by alpha-glucosidase: F0R74_03155; beta-fructofuranosidase: F0R74_08625.
  alpha,alpha-Trehalose <=> D-Glucose. alpha,alpha-Trehalose + H2O <=> 2 D-Glucose (R00010, EC 3.2.1.28). Catalysed by alpha,alpha-trehalase: F0R74_05425.
  Indolepyruvate <=> Indole-3-acetaldehyde. Indolepyruvate <=> Indole-3-acetaldehyde + CO2 (R01974, EC 4.1.1.74). Catalysed by indolepyruvate decarboxylase: F0R74_08965.
  3-Hydroxyanthranilate <=> Cinnavalininate. 2 3-Hydroxyanthranilate + 4 Oxygen <=> Cinnavalininate + 2 Superoxide + 2 Hydrogen peroxide + 2 H+ (R02670, EC 1.11.1.21, 1.11.1.6). Catalysed by catalase: F0R74_03910; catalase-peroxidase: katG.
  Nicotinate D-ribonucleoside <=> Nicotinate. Nicotinate D-ribonucleoside + Orthophosphate <=> Nicotinate + alpha-D-Ribose 1-phosphate + H+ (R02295, EC 2.4.2.1). Catalysed by purine-nucleoside phosphorylase: deoD.
  NAD+ <=> NADP+. ATP + NAD+ <=> ADP + NADP+ (R00104, EC 2.7.1.23). Catalysed by NAD+ kinase: F0R74_05805.
  NAD+ <=> NADP+. NADPH + NAD+ <=> NADP+ + NADH (R00112, EC 1.6.1.1). Catalysed by NAD(P) transhydrogenase: F0R74_02410.
  dGDP <=> dGTP. dGTP + Pyruvate <=> dGDP + Phosphoenolpyruvate (R01858, EC 2.7.1.40). Catalysed by pyruvate kinase: pyk.
  dGDP <=> dGMP. ATP + dGMP <=> ADP + dGDP (R02090, EC 2.7.4.8). Catalysed by guanylate kinase: F0R74_02695.
  dCDP <=> dCMP. ATP + dCMP <=> ADP + dCDP (R01665, EC 2.7.4.25). Catalysed by CMP/dCMP kinase: F0R74_03895.
  L-Alanine <=> L-Aspartate. L-Aspartate <=> L-Alanine + CO2 (R00397, EC 4.1.1.12). Catalysed by aspartate 4-decarboxylase: F0R74_00170.
  L-Alanine <=> D-Alanine (R00401, EC 5.1.1.1). Catalysed by alanine racemase: alr (F0R74_00005), alr (F0R74_01920).
  Indole <=> L-Tryptophan. L-Serine + Indole <=> L-Tryptophan + H2O (R00674, EC 4.2.1.20). Catalysed by tryptophan synthase alpha chain: trpA; tryptophan synthase beta chain: trpB.
